UDP-N-acetylmuramoyl-pentapeptide biosynthesis III (meso-diaminopimelate containing) in an organism or community that the file does not name
Subsystem of C_difficile_630 (cumbof/muODE), a genome-scale metabolic model of an organism or community that the file does not name. It holds 8 reactions and 7 genes.

1. Phosphoenolpyruvate:UDP-N-acetyl-D-glucosamine 1-carboxyvinyl-transferase (rxn00461_c0), EC 2.5.1.7
   Phosphoenolpyruvate + UDP-N-acetylglucosamine => Phosphate + UDP-N-acetylglucosamine enolpyruvate  (cytosol)
   Genes: NC_009089_1_133
   KEGG R00660; MetaNetX MNXR105032

2. UDP-N-acetylmuramate:NADP+ oxidoreductase (rxn02284_c0), EC 1.3.1.98
   H+ + NADH + UDP-N-acetylglucosamine enolpyruvate => NAD + UDP-MurNAc  (cytosol)
   Genes: NC_009089_1_3528
   MetaNetX MNXR108012

3. UDP-N-acetylmuramate:L-alanine ligase (ADP-forming) (rxn02286_c0), EC 6.3.2.8
   ATP + L-Alanine + UDP-MurNAc => Phosphate + H+ + ADP + UDP-N-acetylmuramoyl-L-alanine  (cytosol)
   Genes: NC_009089_1_3648
   MetaNetX MNXR105039

4. UDP-N-acetylmuramate:NADP+ oxidoreductase (rxn02285_c0), EC 1.3.1.98
   H+ + NADPH + UDP-N-acetylglucosamine enolpyruvate => NADP + UDP-MurNAc  (cytosol)
   Genes: NC_009089_1_3528
   MetaNetX MNXR105041

5. D-AlanineD-Alanine ligase (ADP-forming) (rxn00851_c0), EC 6.3.2.4
   ATP + 2 D-Alanine => Phosphate + H+ + ADP + Ala-Ala  (cytosol)
   Genes: NC_009089_1_1451 or NC_009089_1_1678
   KEGG R01150; MetaNetX MNXR95678

6. UDP-N-acetylmuramoyl-L-alanyl-D-glutamyl-L-lysine:alanyl-D-alanine ligase (ADP-forming) (rxn03140_c0), EC 6.3.2.10
   ATP + Ala-Ala + UDP-N-acetylmuramoyl-L-alanyl-D-glutamyl-L-lysine => Phosphate + H+ + ADP + UDP-N-acetylmuramoyl-L-alanyl-D-glutamyl-L-lysyl-D-alanyl-D-alanine  (cytosol)
   Genes: NC_009089_1_2748

7. UDP-N-acetylmuramoyl-L-alanyl-D-glutamyl-meso-2,6-diaminoheptanedioate:D-alanyl-D-alanine ligase(ADP-forming) (rxn03164_c0), EC 6.3.2.10
   ATP + Ala-Ala + UDP-N-acetylmuramoyl-L-alanyl-D-gamma-glutamyl-meso-2-6-diaminopimelate => Phosphate + H+ + ADP + UDP-N-acetylmuramoyl-L-alanyl-D-glutamyl-6-carboxy-L-lysyl-D-alanyl- D-alanine  (cytosol)
   Genes: NC_009089_1_2748
   KEGG R04617; MetaNetX MNXR109004

8. UDP-N-acetylmuramoyl-L-alanyl-D-glutamate:(L)-meso-2,6-diaminoheptanedioate gamma-ligase (ADP-forming) (rxn02011_c0), EC 6.3.2.13
   ATP + meso-2,6-Diaminopimelate + UDP-N-acetylmuramoyl-L-alanyl-D-glutamate => Phosphate + H+ + ADP + UDP-N-acetylmuramoyl-L-alanyl-D-gamma-glutamyl-meso-2-6-diaminopimelate  (cytosol)
   Genes: NC_009089_1_2757
   KEGG R02788; MetaNetX MNXR107722